yl_perox_manipulated (erik40021/Modeling_iGEM): Glycine and Serine Metabolism
Organism: an organism or community that the file does not name
20 reactions.

1. alanine glyoxylate transaminase
   L_Alanine + Glyoxylate ⇌ Pyruvate + Glycine  (cytoplasm)

2. glycine hydroxymethyltransferase reversible, EC 2.1.2.1
   5 6 7 8 Tetrahydrofolate + L_Serine ⇌ H2O + Glycine + 5 10 Methylenetetrahydrofolate  (cytoplasm)

3. Glycyl tRNA synthetase, EC 6.1.1.14
   ATP + Glycine + tRNA Gly → AMP + Diphosphate + Glycyl tRNA Gly  (cytoplasm)

4. homoserine dehydrogenase NADP irreversible
   H + Nicotinamide adenine dinucleotide phosphate reduced + L Aspartate 4 semialdehyde → NADP+ + L_Homoserine  (cytoplasm)

5. homoserine kinase, EC 2.7.1.39
   ATP + L_Homoserine → H + ADP + O Phospho L homoserine  (cytoplasm)

6. phosphoglycerate dehydrogenase, EC 1.1.1.95
   NAD+ + 3 Phospho D glycerate → H + Nicotinamide adenine dinucleotide reduced + 3_Phosphohydroxypyruvate  (cytoplasm)

7. phosphoserine transaminase, EC 2.6.1.52
   L_Glutamate + 3_Phosphohydroxypyruvate → 2_Oxoglutarate + O Phospho L serine  (cytoplasm)

8. phosphoserine phosphatase L serine, EC 3.1.3.3
   H2O + O Phospho L serine → Phosphate + L_Serine  (cytoplasm)

9. cystathionine beta synthase, EC 4.2.1.22
   L_Homocysteine + L_Serine → H2O + L_Cystathionine  (cytoplasm)

10. L serine deaminase, EC 4.3.1.15, 4.3.1.17, 4.3.1.19
   L_Serine → Pyruvate + Ammonium  (cytoplasm)

11. Seryl tRNA synthetase, EC 6.1.1.11
   ATP + L_Serine + tRNA Ser → AMP + Diphosphate + L Seryl tRNA Ser  (cytoplasm)

12. glycine hydroxymethyltransferase reversible mitochondrial, EC 2.1.2.1
   5 6 7 8 Tetrahydrofolate + L_Serine ⇌ H2O + Glycine + 5 10 Methylenetetrahydrofolate  (mitochondrion)

13. glycine cleavage complex lipoamide mitochondrial, EC 1.4.4.2
   H + Lipoamide + Glycine ⇌ CO2 + S_aminomethyldihydrolipoamide  (mitochondrion)

14. glycine cleavage system lipoamide irreversible mitochondrial, EC 2.1.2.10
   S_aminomethyldihydrolipoamide + 5 6 7 8 Tetrahydrofolate → Dihydrolipoamide + 5 10 Methylenetetrahydrofolate + Ammonium  (mitochondrion)

15. glycine cleavage complex lipoamide mitochondrial, EC 1.8.1, 1.8.1.4
   NAD+ + Dihydrolipoamide → H + Nicotinamide adenine dinucleotide reduced + Lipoamide  (mitochondrion)

16. glycine cleavage complex lipoylprotein mitochondrial, EC 1.4.4.2
   H + Glycine + Lipoylprotein ⇌ CO2 + S_Aminomethyldihydrolipoylprotein  (mitochondrion)

17. glycine cleavage complex lipoylprotein irreversible mitochondrial, EC 2.1.2.10
   5 6 7 8 Tetrahydrofolate + S_Aminomethyldihydrolipoylprotein → 5 10 Methylenetetrahydrofolate + Ammonium + Dihydrolipolprotein  (mitochondrion)

18. glycine cleavage complex lipoylprotein mitochondrial, EC 1.8.1.4
   NAD+ + Dihydrolipolprotein ⇌ H + Nicotinamide adenine dinucleotide reduced + Lipoylprotein  (mitochondrion)

19. glycine cleavage system mitochondrial, EC 1.4.4.2, 1.8.1.4, 2.1.2.10
   NAD+ + Glycine + 5 6 7 8 Tetrahydrofolate → Nicotinamide adenine dinucleotide reduced + CO2 + 5 10 Methylenetetrahydrofolate + Ammonium  (mitochondrion)

20. homoserine dehydrogenase NADH irreversible, EC 1.1.1.3
   H + L Aspartate 4 semialdehyde + Nicotinamide adenine dinucleotide reduced → NAD+ + L_Homoserine  (cytoplasm)